Pyruvate metabolism in an organism or community that the file does not name
Subsystem of allOutput (diCenzo-GC/S_meliloti_pSymA_swapping), a genome-scale metabolic model of an organism or community that the file does not name. It holds 10 reactions and 18 genes.
The model file names no subsystems; reactions are grouped by the subsystem or pathway that their identifiers have in BiGG, VMH, KEGG or MetaCyc, so a group may be only a fragment of its pathway.

reaction | equation | compartment | EC | gene rule | PMID
Acetyl phosphate phosphohydrolase | H2O + Acetylphosphate -> 2 H+ + Phosphate + Acetate | cytosol | 3.6.1.7 | Annotated_BL225C.CDS.6804 | -
L-Malate glyoxylate-lyase (CoA-acetylating) | H2O + Acetyl-CoA + Glyoxalate -> CoA + H+ + L-Malate | cytosol | 2.3.3.9, 4.1.3.2 | Annotated_BL225C.CDS.10304 | -
(S)-Malate:NADP+ oxidoreductase(oxaloacetate-decarboxylating) | NAD + L-Malate -> NADH + Pyruvate + CO2 | cytosol | 1.1.1.38, 1.1.1.39 | Annotated_BL225C.CDS.8723 | -
(R)-Lactate:ferricytochrome-c 2-oxidoreductase | D-Lactate + Cytochrome c3+ <-> H+ + Pyruvate + Cytochrome c2+ | cytosol | 1.1.2.4 | Annotated_BL225C.CDS.9092 | -
(S)-Lactate:ferricytochrome-c 2-oxidoreductase | 2 Cytochrome c3+ + L-Lactate <-> 2 H+ + Pyruvate + 2 Cytochrome c2+ | cytosol | 1.1.2.3 | Annotated_BL225C.CDS.9251 or Annotated_BL225C.CDS.7234 or Annotated_BL225C.CDS.12259 | -
ATP:pyruvate,orthophosphate phosphotransferase | H+ + Phosphate + ATP + Pyruvate <-> PPi + AMP + Phosphoenolpyruvate | cytosol | 2.7.9.1 | Annotated_BL225C.CDS.7690 | -
(S)-Malate:NADP+ oxidoreductase(oxaloacetate-decarboxylating) | NADP + L-Malate -> NADPH + Pyruvate + CO2 | cytosol | 1.1.1.40 | Annotated_BL225C.CDS.7175 | -
(S)-lactaldehyde:NAD+ oxidoreductase | NAD + H2O + L-Lactaldehyde <-> NADH + 2 H+ + L-Lactate | cytosol | 1.2.1.-, 1.2.1.21, 1.2.1.22 | ((Annotated_BL225C.CDS.10192 or Annotated_BL225C.CDS.12216) or (Annotated_BL225C.CDS.7378 and Annotated_BL225C.CDS.7378)) or ((Annotated_BL225C.CDS.3971 or Annotated_BL225C.CDS.12091)) | -
S-(2-Hydroxyacyl)glutathione hydrolase | H2O + (R)-S-Lactoylglutathione -> GSH + H+ + D-Lactate | cytosol | 3.1.2.6 | Annotated_BL225C.CDS.9627 or Annotated_BL225C.CDS.12286 or Annotated_BL225C.CDS.12285 | -
S Lactoylglutathione methylglyoxal lyase isomerizing | (R)-S-Lactoylglutathione <-> GSH + 2-Oxopropanal | cytosol | 4.4.1.5 | Annotated_BL225C.CDS.8606 | -

Genes: Annotated_BL225C.CDS.9092, Annotated_BL225C.CDS.9251, Annotated_BL225C.CDS.7234, Annotated_BL225C.CDS.12259, Annotated_BL225C.CDS.7690, Annotated_BL225C.CDS.8723, Annotated_BL225C.CDS.7175, Annotated_BL225C.CDS.6804, Annotated_BL225C.CDS.10304, Annotated_BL225C.CDS.10192, Annotated_BL225C.CDS.12216, Annotated_BL225C.CDS.7378, Annotated_BL225C.CDS.3971, Annotated_BL225C.CDS.12091, Annotated_BL225C.CDS.9627, Annotated_BL225C.CDS.12286, Annotated_BL225C.CDS.12285, Annotated_BL225C.CDS.8606